One subsystem of AGORA 1.03 Ruminococcus bicirculans 80/3, a genome-scale metabolic model of Ruminococcus bicirculans 80/3: 14 reactions and 12 genes.

- L-2-amino-3-oxobutanoic acid + H+ -> ammonioacetone + CO2 in the cytosol. L-2-amino-3-oxobutanoate decarboxylation (spontaneous) (EC 1.1.1.381), no gene assigned.
- L-aspartate(1-) + ATP -> 4-Phospho-L-aspartate + ADP in the cytosol. aspartate kinase, irreversible, encoded by 1160721.6.peg.750.
- L-Aspartate 4-semialdehyde + NADP+ + phosphate <-> 4-Phospho-L-aspartate + H+ + NADPH in the cytosol. aspartate-semialdehyde dehydrogenase (EC 1.2.1.11), encoded by 1160721.6.peg.2189.
- betaine aldehyde + H2O + NAD+ -> glycine betaine + 2 H+ + NADH in the cytosol. betaine-aldehyde dehydrogenase (EC 1.2.1.8), encoded by 1160721.6.peg.2377.
- betaine aldehyde + H2O + NADP+ -> glycine betaine + 2 H+ + NADPH in the cytosol. betaine-aldehyde dehydrogenase (EC 1.2.1.8), encoded by 1160721.6.peg.2377.
- L-homoserine + NAD+ <-> L-Aspartate 4-semialdehyde + H+ + NADH in the cytosol. homoserine dehydrogenase (NADH), encoded by 1160721.6.peg.1883.
- L-homoserine + NADP+ <-> L-Aspartate 4-semialdehyde + H+ + NADPH in the cytosol. homoserine dehydrogenase (NADPH) (EC 1.1.1.3), encoded by 1160721.6.peg.1883.
- ATP + L-homoserine -> ADP + H+ + O-phosphonato-L-homoserine(2-) in the cytosol. homoserine kinase (EC 2.7.1.39), encoded by 1160721.6.peg.1886 or 1160721.6.peg.768.
- H2O + O-phosphonato-L-homoserine(2-) -> phosphate + L-threonine in the cytosol. Threonine Synthase (EC 4.2.3.1), encoded by 1160721.6.peg.1033.
- L-threonine -> 2-Oxobutanoate + Ammonium in the cytosol. L-Threonine Deaminase (EC 4.3.1.19), encoded by 1160721.6.peg.1563.
- 3-Phospho-D-glycerate + NAD+ <-> 3-phosphonatooxypyruvate(3-) + H+ + NADH in the cytosol. 3-Phospho-D-glycerateNAD+ 2-oxidoreductase, encoded by 1160721.6.peg.18 or 1160721.6.peg.1631.
- 3-phosphonatooxypyruvate(3-) + L-glutamate(1-) -> 2-Oxoglutarate + O-Phospho-L-serine in the cytosol. Phosphoserine Transaminase (EC 2.6.1.52), encoded by 1160721.6.peg.1632.
- H2O + O-Phospho-L-serine -> phosphate + L-serine in the cytosol. Phosphoserine Phosphatase (L-Serine) (EC 3.1.3.3), no gene assigned.
- L-serine + 5,6,7,8-Tetrahydrofolate <-> Glycine + H2O + 5,10-Methylenetetrahydrofolate in the cytosol. Glycine Hydroxymethyltransferase, Reversible (EC 2.1.2.1), encoded by 1160721.6.peg.1041.

Genes: 1160721.6.peg.2189, 1160721.6.peg.750, 1160721.6.peg.2377, 1160721.6.peg.1041, 1160721.6.peg.1883, 1160721.6.peg.1886, 1160721.6.peg.768, 1160721.6.peg.18, 1160721.6.peg.1631, 1160721.6.peg.1632, 1160721.6.peg.1563, 1160721.6.peg.1033

Subsystem: Glycine, serine, alanine, and threonine metabolism